iGC535_HighHCO3 (cristalzucsd/Nitrosomonaseuropaea): Citric Acid Cycle
Organism: an organism or community that the file does not name
9 reactions and 16 genes.
The model file names no subsystems; reactions are grouped by the subsystem or pathway that their identifiers have in BiGG, VMH, KEGG or MetaCyc, so a group may be only a fragment of its pathway.

1. Fumarase, EC 4.2.1.2
   Fumarate + H2O <=> L-Malate  (cytosol)
   Genes: ALW85_RS11935

2. Malate dehydrogenase, EC 1.1.1.299, 1.1.1.37
   L-Malate + NAD+ <=> H+ + NADH + Oxaloacetate  (cytosol)
   Genes: ALW85_RS04035

3. Citrate synthase, EC 2.3.3.1, 2.3.3.16, 2.3.3.3
   Acetyl-CoA + H2O + Oxaloacetate => Citrate + CoA + H+  (cytosol)
   Genes: ALW85_RS12370

4. Aconitate hydratase, EC 4.2.1.3
   Citrate <=> Isocitrate  (cytosol)
   Genes: ALW85_RS05225

5. Isocitrate dehydrogenase (NADP), EC 1.1.1.42
   Isocitrate + NADP+ <=> 2-Oxoglutarate + CO2 + NADPH  (cytosol)
   Genes: ALW85_RS09005

6. 2-Oxogluterate dehydrogenase, EC 1.2.1.52, 1.2.4.2, 1.8.1.4
   2-Oxoglutarate + CoA + NAD+ => CO2 + NADH + Succinyl-CoA  (cytosol)
   Genes: ALW85_RS12380 or ALW85_RS04040 or ALW85_RS11260 or ALW85_RS12095 or (ALW85_RS12375 and ALW85_RS12380)

7. Succinyl-CoA synthetase (ADP-forming), EC 6.2.1.5
   ATP + CoA + Succinate <=> ADP + Phosphate + Succinyl-CoA  (cytosol)
   Genes: ALW85_RS00270 and ALW85_RS00275

8. Citrate lyase, EC 4.1.3.6
   Citrate => Acetate + Oxaloacetate  (cytosol)
   Genes: ALW85_RS09430

9. Fumarate reductase
   Fumarate + Menaquinol 8 => Menaquinone 8 + Succinate  (cytosol)
   Genes: ALW85_RS05450 and ALW85_RS05455 and ALW85_RS12360

Genes: ALW85_RS05225, ALW85_RS09430, ALW85_RS12370, ALW85_RS11935, ALW85_RS04035, ALW85_RS12380, ALW85_RS04040, ALW85_RS11260, ALW85_RS12095, ALW85_RS12375, ALW85_RS09005, ALW85_RS00270, ALW85_RS00275, ALW85_RS05450, ALW85_RS05455, ALW85_RS12360